One subsystem of iECB_1328 (pascalaldo/bigg_models_data), a genome-scale metabolic model of an organism or community that the file does not name: 13 reactions and 16 genes.

reaction | equation | compartment | EC | gene rule | PMID
4-(2-Aminoethyl)-1,2-benzenediol:oxygen oxidoreductase(deaminating)(flavin-containing) | H2O + Dopamine + O2 -> Ammonium + Hydrogen peroxide + 3,4-Dihydroxyphenylacetaldehyde | periplasm | 1.4.3.21, 1.4.3.4, 1.4.9.2 | ECB_01358 | -
allantoinase | H2O + Allantoin -> H+ + Allantoate | cytosol | 3.5.2.5 | ECB_00462 | -
Cyanate aminohydrolase | 3 H+ + Bicarbonate + Cyanate -> 2 CO2 + Ammonium | cytosol | 4.2.1.104 | ECB_00294 | -
NADH:flavorubredoxin oxidoreductase | H+ + 2 Nitric oxide + NADH -> Nitrous oxide + H2O + NAD+ | cytosol | 1.7.1.14 | ECB_02560 and ECB_02561 | -
Nitrate reductase (Ubiquinol-8) | Ubiquinol-8 [cytosol] + Nitrate [periplasm] -> H2O [periplasm] + Nitrite [periplasm] + Ubiquinone-8 [cytosol] | several | - | (ECB_02130 and ECB_02133) and ECB_02129 and ECB_02132 and ECB_02131 | -
nitrite Reductase (Ubiquinole-8, periplasm) | 2 H+ [periplasm] + 3 Ubiquinol-8 [cytosol] + Nitrite [periplasm] -> Ammonium [periplasm] + 2 H2O [periplasm] + 3 Ubiquinone-8 [cytosol] | several | - | ECB_03942 and ECB_03943 and ECB_03944 and ECB_03945 | -
nitrite Reductase (Menaquinole-8, periplasm) | 2 H+ [periplasm] + 3 Menaquinol 8 [cytosol] + Nitrite [periplasm] -> 3 Menaquinone 8 [cytosol] + Ammonium [periplasm] + 2 H2O [periplasm] | several | - | ECB_03942 and ECB_03943 and ECB_03944 and ECB_03945 | -
Nitrate reductase (Menaquinol-8) (periplasm) | Nitrate [periplasm] + Menaquinol 8 [cytosol] -> Menaquinone 8 [cytosol] + H2O [periplasm] + Nitrite [periplasm] | several | 1.7.99.4 | (ECB_02130 and ECB_02133) and ECB_02129 | -
nitric oxide dioxygenase | 2 O2 + 2 Nitric oxide + NADH -> 2 Nitrate + H+ + NAD+ | cytosol | 1.14.12.17 | ECB_02444 | -
nitric oxide dioxygenase | 2 O2 + 2 Nitric oxide + NADPH -> 2 Nitrate + H+ + NADP+ | cytosol | 1.14.12.17 | ECB_02444 | -
Phenethylamine oxidase | H2O + O2 + Phenethylamine -> Ammonium + Hydrogen peroxide + Phenylacetaldehyde | periplasm | 1.4.3.21, 1.4.3.22, 1.4.3.4 | ECB_01358 | -
Tyramine:oxygen oxidoreductase(deaminating)(flavin-containing) (periplasm) | Tyramine + H2O + O2 -> Ammonium + 4-Hydroxyphenylacetaldehyde + Hydrogen peroxide | periplasm | 1.4.3.21, 1.4.3.22, 1.4.3.4 | ECB_01358 | -
Ureidoglycolate hydrolase | 2 H+ + H2O + (-)-Ureidoglycolate -> CO2 + Glyoxylate + 2 Ammonium | cytosol | 3.5.1.116, 3.5.3.19 | ECB_00455 | -

Subsystem: Nitrogen Metabolism